1262828.0 (lanl/friendlyNets): Reactions with no subsystem (part 2 of 2)
Organism: Clostridium sp. CAG:62
195 reactions and 176 genes.

98. anteisopentadecanoyl-1-acylglycerol-3-phosphate O-acyltransferase (rxn10218_c0), EC 2.3.1.51
   1-anteisopentadecanoyl-sn-glycerol 3-phosphate + fa4coa -> CoA + H+ + 1,2-dianteisopentadecanoyl-sn-glycerol 3-phosphate  (cytosol)
   Genes: CDD74259.1

99. anteisopentadecanoyl-phosphatidate cytidylyltransferase (rxn10224_c0), EC 2.7.7.41
   1,2-dianteisopentadecanoyl-sn-glycerol 3-phosphate + CTP -> PPi + H+ + CDP-1,2-dianteisopentadecanoylglycerol  (cytosol)
   Genes: CDD73631.1

100. lactate oxidation (rxn08792_c0), EC 1.1.2.3
   L-Lactate + Ubiquinone-8 -> Ubiquinol-8 + Pyruvate  (cytosol)
   Genes: CDD73206.1

101. UTP:pyruvate 2-O-phosphotransferase (rxn00460_c0), EC 2.7.1.40
   UTP + Pyruvate -> UDP + Phosphoenolpyruvate + H+  (cytosol)
   Genes: CDD74158.1

102. pyruvate ferredoxin oxidoreductase (rxn05938_c0), EC 1.2.7.1
   Reducedferredoxin + CO2 + Acetyl-CoA + H+ <-> Oxidizedferredoxin + CoA + Pyruvate  (cytosol)
   Genes: CDD73531.1 or CDD75362.1 or CDD75360.1 or CDD75361.1 or CDD75359.1

103. CTP:pyruvate 2-O-phosphotransferase (rxn00411_c0), EC 2.7.1.40
   Pyruvate + CTP -> Phosphoenolpyruvate + H+ + CDP  (cytosol)
   Genes: CDD74158.1

104. pyruvate carboxylase (rxn11274_c0)
   H2O + ATP + CO2 + Pyruvate -> ADP + Phosphate + Oxaloacetate + 2 H+  (cytosol)

105. 3-(indol-3-yl)pyruvate:ferredoxin oxidoreductase (decarboxylating,CoA-indole-acetylating) (rxn07193_c0), EC 1.2.7.8
   Indolepyruvate + CoA + Oxidizedferredoxin <-> S-2-(Indol-3-yl)acetyl-CoA + CO2 + Reducedferredoxin  (cytosol)
   Genes: CDD74103.1 or CDD74104.1

106. stearoyl-1-acylglycerol-3-phosphate O-acyltransferase (rxn10213_c0), EC 2.3.1.51
   strcoa + 1-octadecanoyl-sn-glycerol 3-phosphate + H+ -> 1,2-dioctadecanoyl-sn-glycerol 3-phosphate + CoA  (cytosol)
   Genes: CDD74259.1

107. CDP-diacylglycerol synthetase (n-C18:0) (rxn08311_c0), EC 2.7.7.41
   CTP + 1,2-dioctadecanoyl-sn-glycerol 3-phosphate -> CDP-1,2-dioctadecanoylglycerol + PPi + H+  (cytosol)
   Genes: CDD73631.1

108. isoheptadecanoyl-lipoteichoic acid synthesis (n=24), linked, unsubstituted (rxn10292_c0), EC 2.7.8.12
   Diglucosyl-1,2 diisoheptadecanoylglycerol + 24 CDPglycerol <-> Isoheptadecanoyllipoteichoic acid (n=24), linked, unsubstituted + 24 CMP + 24 H+  (cytosol)
   Genes: CDD73134.1 or CDD75491.1 or CDD73133.1 or CDD73774.1 or CDD73051.1

109. Undecaprenyl-diphospho-N-acetylmuramoyl-(N-acetylglucosamine)- (rxn03406_c0), EC 6.3.1.2
   Undecaprenyl-diphospho-N-acetylmuramoyl-(N-acetylglucosamine)-L-alanyl-D-glutamyl-L-lysyl-D-alanyl-D-alanine + ATP + NH3 -> Undecaprenyl-diphospho-N-acetylmuramoyl-(N-acetylglucosamine)-L-alanyl-D-glutaminyl-L-lysyl-D-alanyl-D-alanine + ADP + Phosphate + H+  (cytosol)
   Genes: CDD74978.1

110. guanylate kinase (GMP:dATP) (rxn09562_c0)
   H+ + dATP + GMP <-> GDP + dADP  (cytosol)
   Genes: CDD74830.1

111. 6-methyl-3-hydroxy-octanoyl-ACP hydro-lyase (rxn05365_c0), EC 4.2.1.0
   6-methyl-3-hydroxy-octanoyl-ACP <-> 6-methyl-trans-oct-2-enoyl-ACP + H2O  (cytosol)
   Genes: CDD75444.1

112. RNA transcription (rxn13784_c0)
   -> RNA transcription  (cytosol)
   Genes: CDD74983.1 and CDD74170.1 and CDD74854.1 and CDD73553.1 and CDD75339.1 and CDD74983.1 and CDD74877.1

113. murein D,D-carboxypeptidase (murein5p4p) (periplasm) (rxn08893_c0), EC 3.4.16.4
   two linked disacharide pentapeptide and tetrapeptide murein units (uncrosslinked, middle of chain) + H2O <-> D-Alanine + two linked disacharide tetrapeptide murein units (uncrosslinked, middle of chain)  (cytosol)
   Genes: CDD74889.1 or CDD74159.1 or CDD74258.1 or CDD73296.1

114. murein D,D-carboxypeptidase (murein5px4p) (periplasm) (rxn08890_c0), EC 3.4.16.4
   two disacharide linked murein units, pentapeptide crosslinked tetrapeptide (A2pm->D-ala) (middle of chain) + H2O <-> D-Alanine + two disacharide linked murein units, tetrapeptide corsslinked tetrapeptide (A2pm->D-ala) (middle of chain)  (cytosol)
   Genes: CDD74889.1 or CDD74159.1 or CDD74258.1 or CDD73296.1

115. D-alanine-poly(phosphoribitol) ligase (rxn10191_c0), EC 6.1.1.13
   45 ATP + 45 D-Alanine + Prenol-45n teichoic acid -> 45 PPi + 45 AMP + 90 H+ + Prenol-45n teichoic acid-alanine substituted  (cytosol)

116. stearoyl-lipoteichoic acid synthesis (n=24), unlinked, D-alanine substituted (rxn10318_c0)
   24 ATP + 24 D-Alanine + Stearoyllipoteichoic acid (n=24), linked, unsubstituted -> 24 PPi + 24 AMP + 48 H+ + Stearoyllipoteichoic acid (n=24), linked, D-alanine substituted  (cytosol)

117. murein D,D-endopeptidase (murein4px4p) (periplasm) (rxn08895_c0)
   two disacharide linked murein units, tetrapeptide corsslinked tetrapeptide (A2pm->D-ala) (middle of chain) + H2O <-> two linked disacharide tetrapeptide murein units (uncrosslinked, middle of chain)  (cytosol)
   Genes: CDD74889.1 or CDD74159.1 or CDD74258.1 or CDD73296.1

118. 3-hydroxyacyl-[acyl-carrier-protein] dehydratase (n-C18:1) (rxn07980_c0), EC 4.2.1.61
   (R)-3-hydroxy-cis-vacc-11-enoyl-[acyl-carrier protein] <-> trans-3-cis-11-vacceoyl-[acyl-carrier protein] + H2O  (cytosol)
   Genes: CDD75444.1

119. aminopeptidase (rxn12643_c0), EC 3.4.13.18
   Ala-Leu + H2O -> L-Alanine + L-Leucine  (cytosol)
   Genes: CDD75334.1 or CDD73721.1 or CDD74112.1

120. isotetradecanoyl-lipoteichoic acid synthesis (n=24), linked, unsubstituted (rxn10294_c0), EC 2.7.8.12
   Diglucosyl-1,2 diisotetradecanoylglycerol + 24 CDPglycerol <-> Isotetradecanoyllipoteichoic acid (n=24), linked, unsubstituted + 24 CMP + 24 H+  (cytosol)
   Genes: CDD73134.1 or CDD75491.1 or CDD73133.1 or CDD73774.1 or CDD73051.1

121. FACOAL170(anteiso) (rxn05251_c0), EC 6.2.1.3
   fa12 + ATP + CoA -> fa12coa + PPi + AMP  (cytosol)
   Genes: CDD74988.1 or CDD73099.1 or CDD75478.1 or CDD74471.1

122. anteisoheptadecanoyl-1-acylglycerol-3-phosphate O-acyltransferase (rxn10215_c0), EC 2.3.1.51
   1-anteisoheptadecanoyl-sn-glycerol 3-phosphate + fa12coa -> 1,2-dianteisoheptadecanoyl-sn-glycerol 3-phosphate + CoA + H+  (cytosol)
   Genes: CDD74259.1

123. anteisoheptadecanoyl-phosphatidate cytidylyltransferase (rxn10221_c0), EC 2.7.7.41
   CTP + 1,2-dianteisoheptadecanoyl-sn-glycerol 3-phosphate -> PPi + H+ + CDP-1,2-dianteisoheptadecanoylglycerol  (cytosol)
   Genes: CDD73631.1

124. Protein biosynthesis (rxn13782_c0)
   -> Protein biosynthesis  (cytosol)
   Genes: (CDD74576.1 and CDD73528.1 and CDD73339.1 and CDD73960.1 and CDD74742.1 and CDD73990.1 and CDD75315.1 and CDD74795.1 and CDD75330.1 and CDD75328.1 and CDD73640.1 and CDD74780.1 and CDD75325.1 and CDD74652.1 and CDD74657.1 and CDD75336.1 and CDD75348.1 and (CDD74575.1 or CDD74402.1) and CDD75319.1 and CDD73896.1 and CDD74653.1 and CDD75316.1 and CDD75311.1 and CDD74404.1 and CDD75347.1 and CDD75312.1 and CDD74512.1 and CDD74203.1 and CDD74116.1 and CDD75322.1 and CDD74405.1 and CDD74171.1 and CDD73956.1 and CDD75484.1 and CDD75314.1 and CDD74403.1 and CDD75324.1 and CDD74012.1 and CDD75331.1 and CDD74847.1 and CDD75313.1 and CDD73132.1 and CDD73995.1 and CDD75032.1 and CDD75318.1 and CDD74967.1 and CDD74947.1 and CDD75321.1 and CDD74899.1 and CDD73991.1 and CDD75327.1 and CDD73759.1 and CDD75326.1 and CDD73962.1 and CDD73980.1 and CDD74920.1 and CDD74974.1 and CDD75329.1 and CDD75340.1 and CDD75338.1 and CDD73235.1 and CDD74284.1 and CDD73726.1 and CDD73979.1 and CDD74919.1 and CDD75337.1 and CDD75317.1 and CDD75437.1 and CDD75320.1 and CDD74793.1 and CDD75323.1) or CDD73989.1 or CDD73262.1 or CDD73992.1

125. fumarate reductase (rxn08528_c0), EC 1.3.99.1
   2-Demethylmenaquinol 8 + Fumarate <-> 2-Demethylmenaquinone 8 + Succinate  (cytosol)
   Genes: CDD73623.1 or CDD73624.1

126. fumarate reductase (rxn08527_c0), EC 1.3.99.1
   Menaquinol 8 + Fumarate <-> Menaquinone 8 + Succinate  (cytosol)
   Genes: CDD73623.1 or CDD73624.1

127. L-Lactate dehydrogenase (menaquinone) (rxn08793_c0), EC 1.1.2.3
   L-Lactate + Menaquinone 8 -> Pyruvate + Menaquinol 8  (cytosol)
   Genes: CDD73206.1

128. S-adenosylmethione:2-demethylmenaquinone methyltransferase (rxn10094_c0)
   S-Adenosyl-L-methionine + 2-Demethylmenaquinone 8 -> S-Adenosyl-homocysteine + H+ + Menaquinone 8  (cytosol)

129. polyphosphate kinase (rxn09176_c0), EC 2.7.4.1
   ATP + Phosphate <-> ADP + PPi  (cytosol)
   Genes: CDD75460.1

130. dTDP-6-deoxy-L-mannose:NADP+ 4-oxidoreductase (rxn03269_c0), EC 1.1.1.133
   GDP-L-rhamnose + NADP <-> GDP-4-oxo-L-rhamnose + NADPH + H+  (cytosol)
   Genes: CDD73934.1

131. N-Acetyl-D-glucosamine(anhydrous)N-Acetylmuramyl-tripeptide amidase (rxn08073_c0)
   N-Acetyl-D-glucosamine(anhydrous)N-Acetylmuramyl-tripeptide + H2O <-> L-alanine-D-glutamate-meso-2,6-diaminoheptanedioate + N-Acetyl-D-glucosamine(anhydrous)N-Acetylmuramic acid  (cytosol)
   Genes: CDD73233.1 or CDD75463.1 or CDD74826.1 or CDD74096.1

132. anhydrous-N-Acetylmuramyl-tripeptide amidase (rxn08123_c0)
   1,6-anhydrous-N-Acetylmuramyl-tripeptide + H2O <-> 1,6-anhydrous-N-Acetylmuramate + L-alanine-D-glutamate-meso-2,6-diaminoheptanedioate  (cytosol)
   Genes: CDD73233.1 or CDD75463.1 or CDD74826.1 or CDD74096.1

133. anhydrous-N-Acetylmuramyl-tetrapeptide amidase (rxn08124_c0)
   1,6-anhydrous-N-Acetylmuramyl-tetrapeptide + H2O <-> L-alanine-D-glutamate-meso-2,6-diaminoheptanedioate-D-alanine + 1,6-anhydrous-N-Acetylmuramate  (cytosol)
   Genes: CDD73233.1 or CDD75463.1 or CDD74826.1 or CDD74096.1

134. N-Acetyl-D-glucosamine(anhydrous)N-Acetylmuramyl-tetrapeptide amidase (rxn08076_c0)
   N-Acetyl-D-glucosamine(anhydrous)N-Acetylmuramyl-tetrapeptide + H2O <-> L-alanine-D-glutamate-meso-2,6-diaminoheptanedioate-D-alanine + N-Acetyl-D-glucosamine(anhydrous)N-Acetylmuramic acid  (cytosol)
   Genes: CDD73233.1 or CDD75463.1 or CDD74826.1 or CDD74096.1

135. fatty-acid--CoA ligase (hexadecenoate), peroxisomal (rxn09450_c0)
   ATP + CoA + hexadecenoate -> Hexadecenoyl-CoA + PPi + AMP  (cytosol)
   Genes: CDD74988.1 or CDD73099.1 or CDD75478.1 or CDD74471.1

136. 1-Deoxy-D-xylulose kinase (rxn08380_c0), EC 2.7.1.-
   1-Deoxy-D-xylulose + ATP -> ADP + H+ + 1-deoxy-D-xylulose5-phosphate  (cytosol)
   Genes: CDD73966.1

137. 1-octadec-7-enoyl-sn-glycerol 3-phosphate O-acyltransferase (n-C18:1) (rxn08089_c0), EC 2.3.1.51
   Octadecenoyl-ACP + 1-octadec-11-enoyl-sn-glycerol 3-phosphate + H+ -> 1,2-dioctadec-11-enoyl-sn-glycerol 3-phosphate + ACP  (cytosol)
   Genes: CDD74259.1

138. CDP-diacylglycerol synthetase (n-C18:1) (rxn08312_c0), EC 2.7.7.41
   CTP + 1,2-dioctadec-11-enoyl-sn-glycerol 3-phosphate -> PPi + H+ + CDP-1,2-dioctadec-11-enoylglycerol  (cytosol)
   Genes: CDD73631.1

139. 13-methyl-3-hydroxy-tetra-decanoyl-ACP hydro-lyase (rxn05402_c0), EC 4.2.1.0
   13-methyl-3-hydroxy-tetra-decanoyl-ACP <-> 13-methyl-trans-tetra-dec-2-enoyl-ACP + H2O  (cytosol)
   Genes: CDD75444.1

140. 3-hydroxyacyl-[acyl-carrier-protein] dehydratase (n-C18:0) (rxn07979_c0), EC 4.2.1.61
   R-3-Hydroxyoctadecanoyl-acyl-carrierprotein- <-> trans-octadec-2-enoyl-[acyl-carrier protein] + H2O  (cytosol)
   Genes: CDD75444.1

141. 3-Oxooctodecanoyl-ACP:malonyl-[acyl-carrier-protein] C-acyltransferase (decarboxylating) (rxn05460_c0), EC 2.3.1.0
   hexadecanoyl-acp + Malonyl-acyl-carrierprotein- -> CO2 + ACP + 3-Oxooctodecanoyl-ACP  (cytosol)
   Genes: CDD74520.1 or CDD75445.1

142. 3-Hydroxyoctodecanoyl-ACP:NADP+ oxidoreductase (rxn05461_c0), EC 1.1.1.0
   3-Oxooctodecanoyl-ACP + NADPH + H+ <-> 3-Hydroxyoctodecanoyl-ACP + NADP  (cytosol)
   Genes: CDD75446.1

143. trans-Octodec-2-enoyl-ACP hydro-lyase (rxn05462_c0), EC 4.2.1.0
   3-Hydroxyoctodecanoyl-ACP <-> trans-Octodec-2-enoyl-ACP + H2O  (cytosol)
   Genes: CDD75444.1

144. anteisopentadecanoyl-lipoteichoic acid synthesis (n=24), linked, unsubstituted (rxn10296_c0), EC 2.7.8.12
   Diglucosyl-1,2 dianteisopentadecanoylglycerol + 24 CDPglycerol <-> Anteisopentadecanoyllipoteichoic acid (n=24), linked, unsubstituted + 24 CMP + 24 H+  (cytosol)
   Genes: CDD73134.1 or CDD75491.1 or CDD73133.1 or CDD73774.1 or CDD73051.1

145. 9-methyl-3-hydroxy-decanoyl-ACP hydro-lyase (rxn05394_c0), EC 4.2.1.0
   9-methyl-3-hydroxy-decanoyl-ACP <-> 9-methyl-trans-dec-2-enoyl-ACP + H2O  (cytosol)
   Genes: CDD75444.1

146. anteisoheptadecanoyl-lipoteichoic acid synthesis (n=24), linked, unsubstituted (rxn10293_c0), EC 2.7.8.12
   Diglucosyl-1,2 dianteisoheptadecanoylglycerol + 24 CDPglycerol <-> Anteisoheptadecanoyllipoteichoic acid (n=24), linked, unsubstituted + 24 CMP + 24 H+  (cytosol)
   Genes: CDD73134.1 or CDD75491.1 or CDD73133.1 or CDD73774.1 or CDD73051.1

147. FACOAL140(ISO) (rxn05247_c0), EC 6.2.1.3
   fa1 + ATP + CoA -> PPi + AMP + fa1coa  (cytosol)
   Genes: CDD74988.1 or CDD73099.1 or CDD75478.1 or CDD74471.1

148. isotetradecanoyl-1-acylglycerol-3-phosphate O-acyltransferase (rxn10216_c0), EC 2.3.1.51
   fa1coa + 1-isotetradecanoyl-sn-glycerol 3-phosphate -> CoA + H+ + 1,2-diisotetradecanoyl-sn-glycerol 3-phosphate  (cytosol)
   Genes: CDD74259.1

149. isotetradecanoyl-phosphatidate cytidylyltransferase (rxn10222_c0), EC 2.7.7.41
   1,2-diisotetradecanoyl-sn-glycerol 3-phosphate + CTP -> PPi + H+ + CDP-1,2-diisotetradecanoylglycerol  (cytosol)
   Genes: CDD73631.1

150. 1-octadecanoyl-sn-glycerol 3-phosphate O-acyltransferase (n-C18:0) (rxn08088_c0), EC 2.3.1.51
   Octadecanoyl-ACP + 2 H+ + 1-octadecanoyl-sn-glycerol 3-phosphate -> ACP + 1,2-dioctadecanoyl-sn-glycerol 3-phosphate  (cytosol)
   Genes: CDD74259.1

151. FACOAL170(ISO) (rxn05252_c0), EC 6.2.1.3
   fa11 + ATP + CoA -> PPi + AMP + fa11coa  (cytosol)
   Genes: CDD74988.1 or CDD73099.1 or CDD75478.1 or CDD74471.1

152. isoheptadecanoyl-1-acylglycerol-3-phosphate O-acyltransferase (rxn10214_c0), EC 2.3.1.51
   fa11coa + 1-isoheptadecanoyl-sn-glycerol 3-phosphate -> 1,2-diisoheptadecanoyl-sn-glycerol 3-phosphate + CoA + H+  (cytosol)
   Genes: CDD74259.1

153. isoheptadecanoyl-phosphatidate cytidylyltransferase (rxn10220_c0), EC 2.7.7.41
   CTP + 1,2-diisoheptadecanoyl-sn-glycerol 3-phosphate -> PPi + H+ + CDP-1,2-diisoheptadecanoylglycerol  (cytosol)
   Genes: CDD73631.1

154. isopentadecanoyl-lipoteichoic acid synthesis (n=24), linked, unsubstituted (rxn10295_c0), EC 2.7.8.12
   Diglucosyl-1,2 diisopentadecanoylglycerol + 24 CDPglycerol <-> Isopentadecanoyllipoteichoic acid (n=24), linked, unsubstituted + 24 CMP + 24 H+  (cytosol)
   Genes: CDD73134.1 or CDD75491.1 or CDD73133.1 or CDD73774.1 or CDD73051.1

155. D-glucose-6-phosphate aldose-ketose-isomerase (rxn00558_c0), EC 5.3.1.9
   D-glucose-6-phosphate <-> D-fructose-6-phosphate  (cytosol)
   Genes: CDD73458.1

156. FACOAL150(ISO) (rxn05249_c0), EC 6.2.1.3
   fa3 + ATP + CoA -> PPi + AMP + fa3coa  (cytosol)
   Genes: CDD74988.1 or CDD73099.1 or CDD75478.1 or CDD74471.1

157. isopentadecanoyl-1-acylglycerol-3-phosphate O-acyltransferase (rxn10217_c0), EC 2.3.1.51
   fa3coa + 1-isopentadecanoyl-sn-glycerol 3-phosphate -> 1,2-diisopentadecanoyl-sn-glycerol 3-phosphate + CoA + H+  (cytosol)
   Genes: CDD74259.1

158. isopentadecanoyl-phosphatidate cytidylyltransferase (rxn10223_c0), EC 2.7.7.41
   CTP + 1,2-diisopentadecanoyl-sn-glycerol 3-phosphate -> PPi + H+ + CDP-1,2-diisopentadecanoylglycerol  (cytosol)
   Genes: CDD73631.1

159. murein D,D-endopeptidase (murein4px4px4p) (periplasm) (rxn08898_c0)
   three disacharide linked murein units (tetrapeptide crosslinked tetrapeptide (A2pm->D-ala) & tetrapeptide corsslinked tetrapeptide (A2pm->D-ala)) (middle of chain) + H2O <-> three disacharide linked murein units (tetrapeptide crosslinked tetrapeptide (A2pm->D-ala), one uncrosslinked tetrapaptide) (middle of chain)  (cytosol)
   Genes: CDD74889.1 or CDD74159.1 or CDD74258.1 or CDD73296.1

160. myristoyl-1-acylglycerol-3-phosphate O-acyltransferase (rxn10212_c0), EC 2.3.1.51
   H+ + Myristoyl-CoA + 1-tetradecanoyl-sn-glycerol 3-phosphate -> CoA + 1,2-ditetradecanoyl-sn-glycerol 3-phosphate  (cytosol)
   Genes: CDD74259.1

161. myristoyl-lipoteichoic acid synthesis (n=24), linked, unsubstituted (rxn10290_c0), EC 2.7.8.12
   Diglucosyl-1,2 dimyristoylglycerol + 24 CDPglycerol <-> Myristoyllipoteichoic acid (n=24), linked, unsubstituted + 24 CMP + 24 H+  (cytosol)
   Genes: CDD73134.1 or CDD75491.1 or CDD73133.1 or CDD73774.1 or CDD73051.1

162. Undecaprenyl-diphospho-N-acetylmuramoyl-(N-acetylglucosamine)- (rxn03409_c0), EC 6.3.1.2
   ATP + NH3 + Undecaprenyl-diphospho-N-acetylmuramoyl--N-acetylglucosamine-L-ala-D-glu-meso-2-6-diaminopimeloyl-D-ala-D-ala -> Undecaprenyl-diphospho-N-acetylmuramoyl-(N-acetylglucosamine)-L-alanyl-D-glutaminyl-meso-2,6-diaminopimeloyl-D-alanyl-D-alanine + ADP + Phosphate + H+  (cytosol)
   Genes: CDD74978.1

163. CDP-glycerol:poly(glycerophosphate) glycerophosphotransferase (rxn10192_c0), EC 2.7.8.12
   N-Acetyl-beta-D-mannosaminyl-1,4-N-acetyl-D- glucosaminyldiphosphoundecaprenol + 45 CDPglycerol <-> 45 CMP + 45 H+ + Prenol-45n teichoic acid  (cytosol)
   Genes: CDD73134.1 or CDD75491.1 or CDD73133.1 or CDD73774.1 or CDD73051.1

164. Poly(glycerol-phosphate) alpha-glucosyltransferase (rxn10193_c0), EC 2.4.1.52
   45 UDP-glucose + Prenol-45n teichoic acid -> 45 UDP + Prenol-45n teichoic acid-glucose substituted  (cytosol)

165. Maltodextrin phosphorylase (maltohexaose) (rxn08942_c0)
   Phosphate + Maltohexaose <-> Glucose-1-phosphate + Maltopentaose  (cytosol)
   Genes: CDD74011.1 or CDD75163.1

166. Maltodextrin phosphorylase (maltopentaose) (rxn08941_c0)
   Maltopentaose + Phosphate <-> Glucose-1-phosphate + Maltotetraose  (cytosol)
   Genes: CDD74011.1 or CDD75163.1

167. 1,4-alpha-glucan-branching enzyme (rxn05740_c0)
   Phosphate + Glycogen <-> Glucose-1-phosphate + glycogen(n-1)  (cytosol)
   Genes: CDD74011.1 or CDD75163.1

168. glycogen synthase (ADPGlc) (rxn08615_c0), EC 2.4.1.21
   glycogen(n-1) + ADPglucose <-> Glycogen + ADP  (cytosol)
   Genes: CDD73763.1

169. 3-hydroxyacyl-[acyl-carrier-protein] dehydratase (n-C14:1) (rxn07977_c0), EC 4.2.1.61
   (R)-3-hydroxy-cis-myristol-7-eoyl-[acyl-carrier protein] <-> trans-3-cis-7-myristoleoyl-[acyl-carrier protein] + H2O  (cytosol)
   Genes: CDD75444.1

170. palmitoyl-lipoteichoic acid synthesis (n=24), linked, unsubstituted (rxn10289_c0), EC 2.7.8.12
   Diglucosyl-1,2 dipalmitoylglycerol + 24 CDPglycerol <-> Palmitoyllipoteichoic acid (n=24), linked, unsubstituted + 24 CMP + 24 H+  (cytosol)
   Genes: CDD73134.1 or CDD75491.1 or CDD73133.1 or CDD73774.1 or CDD73051.1

171. 4-amino-2-methyl-5-phosphomethylpyrimidine synthetase (rxn08131_c0)
   H2O + NAD + AIR <-> NADH + 2 Formate + 4 H+ + 4-Amino-5-phosphomethyl-2-methylpyrimidine  (cytosol)
   Genes: CDD74572.1

172. polyphosphate kinase (rxn00104_c0), EC 2.7.4.1
   ATP + PPi + H+ <-> ADP + Triphosphate  (cytosol)
   Genes: CDD75460.1

173. adenylate kinase (Inorganic triphosphate) (rxn10052_c0)
   Triphosphate + AMP <-> ADP + PPi  (cytosol)
   Genes: CDD75333.1

174. fatty-acid--CoA ligase (octadecenoate) (rxn09448_c0)
   octadecenoate + ATP + CoA -> Octadecenoyl-CoA + PPi + AMP  (cytosol)
   Genes: CDD74988.1 or CDD73099.1 or CDD75478.1 or CDD74471.1

175. (S)-2-Aceto-2-hydroxybutanoate pyruvate-lyase (carboxylating) (rxn03194_c0), EC 2.2.1.6
   2-Oxobutyrate + 2-Hydroxyethyl-ThPP <-> TPP + 2-Aceto-2-hydroxybutanoate  (cytosol)
   Genes: CDD74959.1 and CDD73716.1

176. rxn04132 (rxn04132_c0)
   5-Hydroxyisourate + H2O -> CO2 + H+ + (R)-Allantoin  (cytosol)

177. rxn04133 (rxn04133_c0)
   H2O + 5-Hydroxyisourate -> Allantoin + CO2 + H+  (cytosol)

178. RXN-13329 (rxn23589_c0)
   NH3 + Glyoxalate -> H2O + Iminoglycine  (cytosol)

179. rxn12008 (rxn12008_c0), EC 2.5.1.-
   all-trans-Heptaprenyl diphosphate + Isopentenyldiphosphate -> Farnesylfarnesylgeraniol + PPi + H+  (cytosol)

180. O-Succinylbenzoyl-CoA 1,4-dihydroxy-2-naphthoate-lyase (rxn02898_c0), EC 4.1.3.36
   Succinylbenzoyl-CoA -> CoA + 1-4-Dihydroxy-2-naphthoate  (cytosol)

181. TECA4S (rxn10197_c0)
   30 UDP-N-acetyl-D-galactosamine + H2O + 30 UDP-glucose -> 30 UDP + 30 H+ + 30 UMP + tcam  (cytosol)

182. Biotin synthase (rxn12868_c0)
   H2O + ATP + 2 NAD + H2S + Dethiobiotin -> 2 NADH + PPi + AMP + 3 H+ + BIOT  (cytosol)

183. stearoyl-UDP-glucosyltransferase (monoglucosyl) (rxn10282_c0)
   1,2-Diacyl-sn-glycerol dioctadecanoyl + UDP-glucose -> Monoglucosyl-1,2 distearoylglycerol + UDP  (cytosol)

184. stearoyl-UDP-glucosyltransferase (diglucosyl) (rxn10273_c0)
   UDP-glucose + Monoglucosyl-1,2 distearoylglycerol -> UDP + Diglucosyl-1,2 distearoylglycerol  (cytosol)

185. stearoyl-lipoteichoic acid synthesis (n=24), linked, unsubstituted (rxn10291_c0), EC 2.7.8.12
   Diglucosyl-1,2 distearoylglycerol + 24 CDPglycerol <-> Stearoyllipoteichoic acid (n=24), linked, unsubstituted + 24 CMP + 24 H+  (cytosol)
   Genes: CDD73134.1 or CDD75491.1 or CDD73133.1 or CDD73774.1 or CDD73051.1

186. stearoyl-lipoteichoic acid synthesis (n=24), linked, N-acetylglucosamine substituted (rxn10309_c0), EC 2.7.8.-
   24 UDP-N-acetylglucosamine + Stearoyllipoteichoic acid (n=24), linked, unsubstituted -> 24 UDP + Stearoyllipoteichoic acid (n=24), linked, N-acetyl-D-glucosamine  (cytosol)

187. stearoyl-lipoteichoic acid synthesis (n=24), linked, glucose substituted (rxn10300_c0), EC 2.4.1.52
   24 UDP-glucose + Stearoyllipoteichoic acid (n=24), linked, unsubstituted -> 24 UDP + Stearoyllipoteichoic acid (n=24), linked, glucose substituted  (cytosol)

188. diacylglycerol kinase (n-C18:0) (rxn08299_c0), EC 2.7.1.107
   ATP + 1,2-Diacyl-sn-glycerol dioctadecanoyl -> ADP + 1,2-dioctadecanoyl-sn-glycerol 3-phosphate  (cytosol)

189. Adenosine 3',5'-bisphosphate 3'-phosphohydrolase (rxn00137_c0), EC 3.1.3.7
   H2O + Adenosine 3-5-bisphosphate -> Phosphate + AMP  (cytosol)

190. CYSTATHIONASE-RXN (rxn19346_c0)
   H2O + (2R)-2-azaniumyl-4-{[(2R)-2-azaniumyl-2-carboxylatoethyl]sulfanyl}butanoate -> L-Cysteine + L-Homoserine  (cytosol)

191. uridine phosphorylase (rxn11285_c0)
   Phosphate + Deoxyuridine -> Uracil + Ribose 1-phosphate  (cytosol)

192. 4-amino-2-methyl-5-phosphomethylpyrimidine synthetase (rxn10095_c0)
   H2O + AIR -> 2 Formate + 4 H+ + 4-Amino-5-phosphomethyl-2-methylpyrimidine  (cytosol)

193. RXN-7678 (rxn30917_c0)
   Chlorophyll b + NADP -> 7(1)-Hydroxychlorophyll a + NADPH + O2  (cytosol)

194. biotin-carboxyl-carrier-protein:carbon-dioxide ligase (ADP-forming) (rxn06672_c0), EC 6.3.4.14
   H2CO3 + Holo-[carboxylase] + ATP -> Carboxybiotin-carboxyl-carrier protein + ADP + Phosphate + H+  (cytosol)
   Genes: CDD74135.1

195. Acetyl-CoA:carbon-dioxide ligase (ADP-forming) (rxn06673_c0), EC 6.4.1.2
   Acetyl-CoA + Carboxybiotin-carboxyl-carrier protein -> Malonyl-CoA + Holo-[carboxylase]  (cytosol)
   Genes: (CDD74890.1 or CDD73795.1) and (CDD74890.1 or CDD73795.1)